Bacteroides intestinalis 341, DSM 17393 (cgj-tang/MAMBO_MCMC_run): Fatty acid synthesis
Organism: Bacteroides intestinalis
79 reactions and 23 genes.
The model file names no subsystems; reactions are grouped by the subsystem or pathway that their identifiers have in BiGG, VMH, KEGG or MetaCyc, so a group may be only a fragment of its pathway.

reaction | equation | compartment | EC | gene rule | PMID
3OAS2M3: 2-methylpropionyl-ACPmalonyl-[acyl-carrier-protein] C-acyltransferase (decarboxylating) | 2-methylpropionyl-ACP,isobutyryl-ACP + H+ + Malonyl-[acyl-carrier protein] → 4-methyl-3-oxo-pentanoyl-ACP + acyl carrier protein + CO2 | cytosol | 2.3.1.41 | (0000000.0.peg.1293 [g16] and 0000000.0.peg.2518 [g17]) or (0000000.0.peg.1293 [g16] and 0000000.0.peg.2917 [g18]) or (0000000.0.peg.1293 [g16] and 0000000.0.peg.3466 [g19]) or (0000000.0.peg.1293 [g16] and 0000000.0.peg.4 [g20]) or (0000000.0.peg.2518 [g17] and 0000000.0.peg.2917 [g18] and 0000000.0.peg.3466 [g19] and 0000000.0.peg.4 [g20] and 0000000.0.peg.4302 [g22] and 0000000.0.peg.4304 [g23]) or (0000000.0.peg.2518 [g17] and 0000000.0.peg.4302 [g22]) or (0000000.0.peg.2917 [g18] and 0000000.0.peg.4302 [g22]) or (0000000.0.peg.3466 [g19] and 0000000.0.peg.4302 [g22]) | -
3OAR4M5: 4-methyl-3-oxo-pentanoyl-ACPNADP+ oxidoreductase | 4-methyl-3-oxo-pentanoyl-ACP + H+ + NADPH ⇌ 4-methyl-3-hydroxy-pentanoyl-ACP + NADP+ | cytosol | 1.1.1.100 | (0000000.0.peg.2523 [g9] and 0000000.0.peg.2524 [g10]) or (0000000.0.peg.2914 [g11] and 0000000.0.peg.2918 [g12]) or 0000000.0.peg.4295 [g13] or 0000000.0.peg.4305 [g14] or 0000000.0.peg.4598 [g15] | -
3HAD4M5: 4-methyl-3-hydroxy-pentanoyl-ACP hydro-lyase | 4-methyl-3-hydroxy-pentanoyl-ACP → 4-methyl-trans-pent-2-enoyl-ACP + H2O | cytosol | 4.2.1.59 | 0000000.0.peg.4154 [g7] | -
EAR4M5x: 4-methyl-trans-pent-2-enoyl-ACPNAD+ oxidoreductase (A-specific) | 4-methyl-trans-pent-2-enoyl-ACP + H+ + NADH → 4-methyl-pentanoyl-ACP + NAD+ | cytosol | 1.3.1.9 | 0000000.0.peg.4201 [g272] | -
3OAS4M5: 4-methyl-pentanoyl-ACPmalonyl-[acyl-carrier-protein] C-acyltransferase (decarboxylating) | 4-methyl-pentanoyl-ACP + H+ + Malonyl-[acyl-carrier protein] → 6-methyl-3-oxo-heptanoyl-ACP + acyl carrier protein + CO2 | cytosol | 2.3.1.41 | (0000000.0.peg.1293 [g16] and 0000000.0.peg.2518 [g17]) or (0000000.0.peg.1293 [g16] and 0000000.0.peg.2917 [g18]) or (0000000.0.peg.1293 [g16] and 0000000.0.peg.3466 [g19]) or (0000000.0.peg.1293 [g16] and 0000000.0.peg.4 [g20]) or (0000000.0.peg.2518 [g17] and 0000000.0.peg.2917 [g18] and 0000000.0.peg.3466 [g19] and 0000000.0.peg.4 [g20] and 0000000.0.peg.4302 [g22] and 0000000.0.peg.4304 [g23]) or (0000000.0.peg.2518 [g17] and 0000000.0.peg.4302 [g22]) or (0000000.0.peg.2917 [g18] and 0000000.0.peg.4302 [g22]) or (0000000.0.peg.3466 [g19] and 0000000.0.peg.4302 [g22]) | -
3OAR6M7: 6-methyl-3-oxo-heptanoyl-ACPNADP+ oxidoreductase | 6-methyl-3-oxo-heptanoyl-ACP + H+ + NADPH ⇌ 6-methyl-3-hydroxy-heptanoyl-ACP + NADP+ | cytosol | 1.1.1.100 | (0000000.0.peg.2523 [g9] and 0000000.0.peg.2524 [g10]) or (0000000.0.peg.2914 [g11] and 0000000.0.peg.2918 [g12]) or 0000000.0.peg.4295 [g13] or 0000000.0.peg.4305 [g14] or 0000000.0.peg.4598 [g15] | -
3HAD6M7: 6-methyl-3-hydroxy-heptanoyl-ACP hydro-lyase | 6-methyl-3-hydroxy-heptanoyl-ACP → 6-methyl-trans-hept-2-enoyl-ACP + H2O | cytosol | 4.2.1.59 | 0000000.0.peg.4154 [g7] | -
EAR6M7x: 6-methyl-trans-hept-2-enoyl-ACPNAD+ oxidoreductase (A-specific) | 6-methyl-trans-hept-2-enoyl-ACP + H+ + NADH → 6-methyl-heptanoyl-ACP + NAD+ | cytosol | 1.3.1.9 | 0000000.0.peg.4201 [g272] | -
3OAS6M7: 6-methyl-heptanoyl-ACPmalonyl-[acyl-carrier-protein] C-acyltransferase (decarboxylating) | 6-methyl-heptanoyl-ACP + H+ + Malonyl-[acyl-carrier protein] → 8-methyl-3-oxo-nonanoyl-ACP + acyl carrier protein + CO2 | cytosol | 2.3.1.41 | (0000000.0.peg.1293 [g16] and 0000000.0.peg.2518 [g17]) or (0000000.0.peg.1293 [g16] and 0000000.0.peg.2917 [g18]) or (0000000.0.peg.1293 [g16] and 0000000.0.peg.3466 [g19]) or (0000000.0.peg.1293 [g16] and 0000000.0.peg.4 [g20]) or (0000000.0.peg.2518 [g17] and 0000000.0.peg.2917 [g18] and 0000000.0.peg.3466 [g19] and 0000000.0.peg.4 [g20] and 0000000.0.peg.4302 [g22] and 0000000.0.peg.4304 [g23]) or (0000000.0.peg.2518 [g17] and 0000000.0.peg.4302 [g22]) or (0000000.0.peg.2917 [g18] and 0000000.0.peg.4302 [g22]) or (0000000.0.peg.3466 [g19] and 0000000.0.peg.4302 [g22]) | -
3OAR8M9: 8-methyl-3-oxo-nonanoyl-ACPNADP+ oxidoreductase | 8-methyl-3-oxo-nonanoyl-ACP + H+ + NADPH ⇌ 8-methyl-3-hydroxy-nonanoyl-ACP + NADP+ | cytosol | 1.1.1.100 | (0000000.0.peg.2523 [g9] and 0000000.0.peg.2524 [g10]) or (0000000.0.peg.2914 [g11] and 0000000.0.peg.2918 [g12]) or 0000000.0.peg.4295 [g13] or 0000000.0.peg.4305 [g14] or 0000000.0.peg.4598 [g15] | -
3HAD8M9: 8-methyl-3-hydroxy-nonanoyl-ACP hydro-lyase | 8-methyl-3-hydroxy-nonanoyl-ACP → 8-methyl-trans-non-2-enoyl-ACP + H2O | cytosol | 4.2.1.59 | 0000000.0.peg.4154 [g7] | -
EAR8M9x: 8-methyl-trans-non-2-enoyl-ACPNAD+ oxidoreductase (A-specific) | 8-methyl-trans-non-2-enoyl-ACP + H+ + NADH → 8-methyl-nonanoyl-ACP + NAD+ | cytosol | 1.3.1.9 | 0000000.0.peg.4201 [g272] | -
3OAS8M9: 8-methyl-nonanoyl-ACPmalonyl-[acyl-carrier-protein] C-acyltransferase (decarboxylating) | 8-methyl-nonanoyl-ACP + H+ + Malonyl-[acyl-carrier protein] → 10-methyl-3-oxo-undecanoyl-ACP + acyl carrier protein + CO2 | cytosol | 2.3.1.41 | (0000000.0.peg.1293 [g16] and 0000000.0.peg.2518 [g17]) or (0000000.0.peg.1293 [g16] and 0000000.0.peg.2917 [g18]) or (0000000.0.peg.1293 [g16] and 0000000.0.peg.3466 [g19]) or (0000000.0.peg.1293 [g16] and 0000000.0.peg.4 [g20]) or (0000000.0.peg.2518 [g17] and 0000000.0.peg.2917 [g18] and 0000000.0.peg.3466 [g19] and 0000000.0.peg.4 [g20] and 0000000.0.peg.4302 [g22] and 0000000.0.peg.4304 [g23]) or (0000000.0.peg.2518 [g17] and 0000000.0.peg.4302 [g22]) or (0000000.0.peg.2917 [g18] and 0000000.0.peg.4302 [g22]) or (0000000.0.peg.3466 [g19] and 0000000.0.peg.4302 [g22]) | -
3OAR10M11: 10-methyl-3-oxo-undecanoyl-ACPNADP+ oxidoreductase | 10-methyl-3-oxo-undecanoyl-ACP + H+ + NADPH ⇌ 10-methyl-3-hydroxy-undecanoyl-ACP + NADP+ | cytosol | 1.1.1.100 | (0000000.0.peg.2523 [g9] and 0000000.0.peg.2524 [g10]) or (0000000.0.peg.2914 [g11] and 0000000.0.peg.2918 [g12]) or 0000000.0.peg.4295 [g13] or 0000000.0.peg.4305 [g14] or 0000000.0.peg.4598 [g15] | -
3HAD10M11: 10-methyl-3-hydroxy-undecanoyl-ACP hydro-lyase | 10-methyl-3-hydroxy-undecanoyl-ACP → 10-methyl-trans-undec-2-enoyl-ACP + H2O | cytosol | 4.2.1.59 | 0000000.0.peg.4154 [g7] | -
EAR10M11x: 10-methyl-trans-undec-2-enoyl-ACPNAD+ oxidoreductase (A-specific) | 10-methyl-trans-undec-2-enoyl-ACP + H+ + NADH → 10-methyl-undecanoyl-ACP + NAD+ | cytosol | 1.3.1.9 | 0000000.0.peg.4201 [g272] | -
3OAS10M11: 10-methyl-undecanoyl-ACPmalonyl-[acyl-carrier-protein] C-acyltransferase (decarboxylating) | 10-methyl-undecanoyl-ACP + H+ + Malonyl-[acyl-carrier protein] → 12-methyl-3-oxo-tridecanoyl-ACP + acyl carrier protein + CO2 | cytosol | 2.3.1.41 | (0000000.0.peg.1293 [g16] and 0000000.0.peg.2518 [g17]) or (0000000.0.peg.1293 [g16] and 0000000.0.peg.2917 [g18]) or (0000000.0.peg.1293 [g16] and 0000000.0.peg.3466 [g19]) or (0000000.0.peg.1293 [g16] and 0000000.0.peg.4 [g20]) or (0000000.0.peg.2518 [g17] and 0000000.0.peg.2917 [g18] and 0000000.0.peg.3466 [g19] and 0000000.0.peg.4 [g20] and 0000000.0.peg.4302 [g22] and 0000000.0.peg.4304 [g23]) or (0000000.0.peg.2518 [g17] and 0000000.0.peg.4302 [g22]) or (0000000.0.peg.2917 [g18] and 0000000.0.peg.4302 [g22]) or (0000000.0.peg.3466 [g19] and 0000000.0.peg.4302 [g22]) | -
3OAR12M13: 12-methyl-3-oxo-tridecanoyl-ACPNADP+ oxidoreductase | 12-methyl-3-oxo-tridecanoyl-ACP + H+ + NADPH ⇌ 12-methyl-3-hydroxy-tridecanoyl-ACP + NADP+ | cytosol | 1.1.1.100 | (0000000.0.peg.2523 [g9] and 0000000.0.peg.2524 [g10]) or (0000000.0.peg.2914 [g11] and 0000000.0.peg.2918 [g12]) or 0000000.0.peg.4295 [g13] or 0000000.0.peg.4305 [g14] or 0000000.0.peg.4598 [g15] | -
3HAD12M13: 12-methyl-3-hydroxy-tridecanoyl-ACP hydro-lyase | 12-methyl-3-hydroxy-tridecanoyl-ACP → 12-methyl-trans-tridec-2-enoyl-ACP + H2O | cytosol | 4.2.1.59 | 0000000.0.peg.4154 [g7] | -
EAR12M13x: 12-methyl-trans-tridec-2-enoyl-ACPNAD+ oxidoreductase (A-specific) | 12-methyl-trans-tridec-2-enoyl-ACP + H+ + NADH → 12-methyl-tridecanoyl-ACP + NAD+ | cytosol | 1.3.1.9 | 0000000.0.peg.4201 [g272] | -
3OAS12M13: 12-methyl-tridecanoyl-ACPmalonyl-[acyl-carrier-protein] C-acyltransferase (decarboxylating) | 12-methyl-tridecanoyl-ACP + H+ + Malonyl-[acyl-carrier protein] → 14-methyl-3-oxo-pentadecanoyl-ACP + acyl carrier protein + CO2 | cytosol | 2.3.1.41 | (0000000.0.peg.1293 [g16] and 0000000.0.peg.2518 [g17]) or (0000000.0.peg.1293 [g16] and 0000000.0.peg.2917 [g18]) or (0000000.0.peg.1293 [g16] and 0000000.0.peg.3466 [g19]) or (0000000.0.peg.1293 [g16] and 0000000.0.peg.4 [g20]) or (0000000.0.peg.2518 [g17] and 0000000.0.peg.2917 [g18] and 0000000.0.peg.3466 [g19] and 0000000.0.peg.4 [g20] and 0000000.0.peg.4302 [g22] and 0000000.0.peg.4304 [g23]) or (0000000.0.peg.2518 [g17] and 0000000.0.peg.4302 [g22]) or (0000000.0.peg.2917 [g18] and 0000000.0.peg.4302 [g22]) or (0000000.0.peg.3466 [g19] and 0000000.0.peg.4302 [g22]) | -
3OAR14M15: 14-methyl-3-oxo-pentadecanoyl-ACPNADP+ oxidoreductase | 14-methyl-3-oxo-pentadecanoyl-ACP + H+ + NADPH ⇌ 14-methyl-3-hydroxy-pentadecanoyl-ACP + NADP+ | cytosol | 1.1.1.100 | (0000000.0.peg.2523 [g9] and 0000000.0.peg.2524 [g10]) or (0000000.0.peg.2914 [g11] and 0000000.0.peg.2918 [g12]) or 0000000.0.peg.4295 [g13] or 0000000.0.peg.4305 [g14] or 0000000.0.peg.4598 [g15] | -
3HAD14M15: 14-methyl-3-hydroxy-pentadecanoyl-ACP hydro-lyase | 14-methyl-3-hydroxy-pentadecanoyl-ACP → 14-methyl-trans-pentadec-2-enoyl-ACP + H2O | cytosol | 4.2.1.59 | 0000000.0.peg.4154 [g7] | -
EAR14M15x: 14-methyl-trans-pentadec-2-enoyl-ACPNAD+ oxidoreductase (A-specific) | 14-methyl-trans-pentadec-2-enoyl-ACP + H+ + NADH → 14-methyl-pentadecanoyl-ACP + NAD+ | cytosol | 1.3.1.9 | 0000000.0.peg.4201 [g272] | -
3OAS3M4: 3-methylbutanoyl-ACPmalonyl-[acyl-carrier-protein] C-acyltransferase (decarboxylating) | 3-methylbutanoyl-ACP,isovaleryl-ACP + H+ + Malonyl-[acyl-carrier protein] → 5-methyl-3-oxo-hexanoyl-ACP + acyl carrier protein + CO2 | cytosol | 2.3.1.41 | (0000000.0.peg.1293 [g16] and 0000000.0.peg.2518 [g17]) or (0000000.0.peg.1293 [g16] and 0000000.0.peg.2917 [g18]) or (0000000.0.peg.1293 [g16] and 0000000.0.peg.3466 [g19]) or (0000000.0.peg.1293 [g16] and 0000000.0.peg.4 [g20]) or (0000000.0.peg.2518 [g17] and 0000000.0.peg.2917 [g18] and 0000000.0.peg.3466 [g19] and 0000000.0.peg.4 [g20] and 0000000.0.peg.4302 [g22] and 0000000.0.peg.4304 [g23]) or (0000000.0.peg.2518 [g17] and 0000000.0.peg.4302 [g22]) or (0000000.0.peg.2917 [g18] and 0000000.0.peg.4302 [g22]) or (0000000.0.peg.3466 [g19] and 0000000.0.peg.4302 [g22]) | -
3OAR5M6: 5-methyl-3-oxo-hexanoyl-ACPNADP+ oxidoreductase | 5-methyl-3-oxo-hexanoyl-ACP + H+ + NADPH ⇌ 5-methyl-3-hydroxy-hexanoyl-ACP + NADP+ | cytosol | 1.1.1.100 | (0000000.0.peg.2523 [g9] and 0000000.0.peg.2524 [g10]) or (0000000.0.peg.2914 [g11] and 0000000.0.peg.2918 [g12]) or 0000000.0.peg.4295 [g13] or 0000000.0.peg.4305 [g14] or 0000000.0.peg.4598 [g15] | -
3HAD5M6: 5-methyl-3-hydroxy-hexanoyl-ACP hydro-lyase | 5-methyl-3-hydroxy-hexanoyl-ACP → 5-methyl-trans-hex-2-enoyl-ACP + H2O | cytosol | 4.2.1.59 | 0000000.0.peg.4154 [g7] | -
EAR5M6x: 5-methyl-trans-hex-2-enoyl-ACPNAD+ oxidoreductase (A-specific) | 5-methyl-trans-hex-2-enoyl-ACP + H+ + NADH → 5-methyl-hexanoyl-ACP + NAD+ | cytosol | 1.3.1.9 | 0000000.0.peg.4201 [g272] | -
3OAS5M6: 5-methyl-hexanoyl-ACPmalonyl-[acyl-carrier-protein] C-acyltransferase (decarboxylating) | 5-methyl-hexanoyl-ACP + H+ + Malonyl-[acyl-carrier protein] → 7-methyl-3-oxo-octanoyl-ACP + acyl carrier protein + CO2 | cytosol | 2.3.1.41 | (0000000.0.peg.1293 [g16] and 0000000.0.peg.2518 [g17]) or (0000000.0.peg.1293 [g16] and 0000000.0.peg.2917 [g18]) or (0000000.0.peg.1293 [g16] and 0000000.0.peg.3466 [g19]) or (0000000.0.peg.1293 [g16] and 0000000.0.peg.4 [g20]) or (0000000.0.peg.2518 [g17] and 0000000.0.peg.2917 [g18] and 0000000.0.peg.3466 [g19] and 0000000.0.peg.4 [g20] and 0000000.0.peg.4302 [g22] and 0000000.0.peg.4304 [g23]) or (0000000.0.peg.2518 [g17] and 0000000.0.peg.4302 [g22]) or (0000000.0.peg.2917 [g18] and 0000000.0.peg.4302 [g22]) or (0000000.0.peg.3466 [g19] and 0000000.0.peg.4302 [g22]) | -
3OAR7M8: 7-methyl-3-oxo-octanoyl-ACPNADP+ oxidoreductase | 7-methyl-3-oxo-octanoyl-ACP + H+ + NADPH ⇌ 7-methyl-3-hydroxy-octanoyl-ACP + NADP+ | cytosol | 1.1.1.100 | (0000000.0.peg.2523 [g9] and 0000000.0.peg.2524 [g10]) or (0000000.0.peg.2914 [g11] and 0000000.0.peg.2918 [g12]) or 0000000.0.peg.4295 [g13] or 0000000.0.peg.4305 [g14] or 0000000.0.peg.4598 [g15] | -
3HAD7M8: 7-methyl-3-hydroxy-octanoyl-ACP hydro-lyase | 7-methyl-3-hydroxy-octanoyl-ACP → 7-methyl-trans-oct-2-enoyl-ACP + H2O | cytosol | 4.2.1.59 | 0000000.0.peg.4154 [g7] | -
EAR7M8x: 7-methyl-trans-oct-2-enoyl-ACPNAD+ oxidoreductase (A-specific) | 7-methyl-trans-oct-2-enoyl-ACP + H+ + NADH → 7-methyl-octanoyl-ACP + NAD+ | cytosol | 1.3.1.9 | 0000000.0.peg.4201 [g272] | -
3OAS7M8: 7-methyl-octanoyl-ACPmalonyl-[acyl-carrier-protein] C-acyltransferase (decarboxylating) | 7-methyl-octanoyl-ACP + H+ + Malonyl-[acyl-carrier protein] → 9-methyl-3-oxo-decanoyl-ACP + acyl carrier protein + CO2 | cytosol | 2.3.1.41 | (0000000.0.peg.1293 [g16] and 0000000.0.peg.2518 [g17]) or (0000000.0.peg.1293 [g16] and 0000000.0.peg.2917 [g18]) or (0000000.0.peg.1293 [g16] and 0000000.0.peg.3466 [g19]) or (0000000.0.peg.1293 [g16] and 0000000.0.peg.4 [g20]) or (0000000.0.peg.2518 [g17] and 0000000.0.peg.2917 [g18] and 0000000.0.peg.3466 [g19] and 0000000.0.peg.4 [g20] and 0000000.0.peg.4302 [g22] and 0000000.0.peg.4304 [g23]) or (0000000.0.peg.2518 [g17] and 0000000.0.peg.4302 [g22]) or (0000000.0.peg.2917 [g18] and 0000000.0.peg.4302 [g22]) or (0000000.0.peg.3466 [g19] and 0000000.0.peg.4302 [g22]) | -
3OAR9M10: 9-methyl-3-oxo-decanoyl-ACPNADP+ oxidoreductase | 9-methyl-3-oxo-decanoyl-ACP + H+ + NADPH ⇌ 9-methyl-3-hydroxy-decanoyl-ACP + NADP+ | cytosol | 1.1.1.100 | (0000000.0.peg.2523 [g9] and 0000000.0.peg.2524 [g10]) or (0000000.0.peg.2914 [g11] and 0000000.0.peg.2918 [g12]) or 0000000.0.peg.4295 [g13] or 0000000.0.peg.4305 [g14] or 0000000.0.peg.4598 [g15] | -
3HAD9M10: 9-methyl-3-hydroxy-decanoyl-ACP hydro-lyase | 9-methyl-3-hydroxy-decanoyl-ACP → 9-methyl-trans-dec-2-enoyl-ACP + H2O | cytosol | 4.2.1.59 | 0000000.0.peg.4154 [g7] | -
EAR9M10x: 9-methyl-trans-dec-2-enoyl-ACPNAD+ oxidoreductase (A-specific) | 9-methyl-trans-dec-2-enoyl-ACP + H+ + NADH → 9-methyl-decanoyl-ACP + NAD+ | cytosol | 1.3.1.9 | 0000000.0.peg.4201 [g272] | -
3OAS9M10: 9-methyl-decanoyl-ACPmalonyl-[acyl-carrier-protein] C-acyltransferase (decarboxylating) | 9-methyl-decanoyl-ACP + H+ + Malonyl-[acyl-carrier protein] → 11-methyl-3-oxo-dodecanoyl-ACP + acyl carrier protein + CO2 | cytosol | 2.3.1.41 | (0000000.0.peg.1293 [g16] and 0000000.0.peg.2518 [g17]) or (0000000.0.peg.1293 [g16] and 0000000.0.peg.2917 [g18]) or (0000000.0.peg.1293 [g16] and 0000000.0.peg.3466 [g19]) or (0000000.0.peg.1293 [g16] and 0000000.0.peg.4 [g20]) or (0000000.0.peg.2518 [g17] and 0000000.0.peg.2917 [g18] and 0000000.0.peg.3466 [g19] and 0000000.0.peg.4 [g20] and 0000000.0.peg.4302 [g22] and 0000000.0.peg.4304 [g23]) or (0000000.0.peg.2518 [g17] and 0000000.0.peg.4302 [g22]) or (0000000.0.peg.2917 [g18] and 0000000.0.peg.4302 [g22]) or (0000000.0.peg.3466 [g19] and 0000000.0.peg.4302 [g22]) | -
3OAR11M12: 11-methyl-3-oxo-dodecanoyl-ACPNADP+ oxidoreductase | 11-methyl-3-oxo-dodecanoyl-ACP + H+ + NADPH ⇌ 11-methyl-3-hydroxy-dodecanoyl-ACP + NADP+ | cytosol | 1.1.1.100 | (0000000.0.peg.2523 [g9] and 0000000.0.peg.2524 [g10]) or (0000000.0.peg.2914 [g11] and 0000000.0.peg.2918 [g12]) or 0000000.0.peg.4295 [g13] or 0000000.0.peg.4305 [g14] or 0000000.0.peg.4598 [g15] | -
3HAD11M12: 11-methyl-3-hydroxy-dodecanoyl-ACP hydro-lyase | 11-methyl-3-hydroxy-dodecanoyl-ACP → 11-methyl-trans-dodec-2-enoyl-ACP + H2O | cytosol | 4.2.1.59 | 0000000.0.peg.4154 [g7] | -
EAR11M12x: 11-methyl-trans-dodec-2-enoyl-ACPNAD+ oxidoreductase (A-specific) | 11-methyl-trans-dodec-2-enoyl-ACP + H+ + NADH → 11-methyl-dodecanoyl-ACP + NAD+ | cytosol | 1.3.1.9 | 0000000.0.peg.4201 [g272] | -
3OAS11M12: 11-methyl-dodecanoyl-ACPmalonyl-[acyl-carrier-protein] C-acyltransferase (decarboxylating) | 11-methyl-dodecanoyl-ACP + H+ + Malonyl-[acyl-carrier protein] → 13-methyl-3-oxo-tetra-decanoyl-ACP + acyl carrier protein + CO2 | cytosol | 2.3.1.41 | (0000000.0.peg.1293 [g16] and 0000000.0.peg.2518 [g17]) or (0000000.0.peg.1293 [g16] and 0000000.0.peg.2917 [g18]) or (0000000.0.peg.1293 [g16] and 0000000.0.peg.3466 [g19]) or (0000000.0.peg.1293 [g16] and 0000000.0.peg.4 [g20]) or (0000000.0.peg.2518 [g17] and 0000000.0.peg.2917 [g18] and 0000000.0.peg.3466 [g19] and 0000000.0.peg.4 [g20] and 0000000.0.peg.4302 [g22] and 0000000.0.peg.4304 [g23]) or (0000000.0.peg.2518 [g17] and 0000000.0.peg.4302 [g22]) or (0000000.0.peg.2917 [g18] and 0000000.0.peg.4302 [g22]) or (0000000.0.peg.3466 [g19] and 0000000.0.peg.4302 [g22]) | -
3OAR13M14: 13-methyl-3-oxo-tetra-decanoyl-ACPNADP+ oxidoreductase | 13-methyl-3-oxo-tetra-decanoyl-ACP + H+ + NADPH ⇌ 13-methyl-3-hydroxy-tetra-decanoyl-ACP + NADP+ | cytosol | 1.1.1.100 | (0000000.0.peg.2523 [g9] and 0000000.0.peg.2524 [g10]) or (0000000.0.peg.2914 [g11] and 0000000.0.peg.2918 [g12]) or 0000000.0.peg.4295 [g13] or 0000000.0.peg.4305 [g14] or 0000000.0.peg.4598 [g15] | -
3HAD13M14: 13-methyl-3-hydroxy-tetra-decanoyl-ACP hydro-lyase | 13-methyl-3-hydroxy-tetra-decanoyl-ACP → 13-methyl-trans-tetra-dec-2-enoyl-ACP + H2O | cytosol | 4.2.1.59 | 0000000.0.peg.4154 [g7] | -
EAR13M14x: 13-methyl-trans-tetra-dec-2-enoyl-ACPNAD+ oxidoreductase (A-specific) | 13-methyl-trans-tetra-dec-2-enoyl-ACP + H+ + NADH → 13-methyl-tetra-decanoyl-ACP + NAD+ | cytosol | 1.3.1.9 | 0000000.0.peg.4201 [g272] | -
3OAS13M14: 13-methyl-tetra-decanoyl-ACPmalonyl-[acyl-carrier-protein] C-acyltransferase (decarboxylating) | 13-methyl-tetra-decanoyl-ACP + H+ + Malonyl-[acyl-carrier protein] → 15-methyl-3-oxo-hexa-decanoyl-ACP + acyl carrier protein + CO2 | cytosol | 2.3.1.41 | (0000000.0.peg.1293 [g16] and 0000000.0.peg.2518 [g17]) or (0000000.0.peg.1293 [g16] and 0000000.0.peg.2917 [g18]) or (0000000.0.peg.1293 [g16] and 0000000.0.peg.3466 [g19]) or (0000000.0.peg.1293 [g16] and 0000000.0.peg.4 [g20]) or (0000000.0.peg.2518 [g17] and 0000000.0.peg.2917 [g18] and 0000000.0.peg.3466 [g19] and 0000000.0.peg.4 [g20] and 0000000.0.peg.4302 [g22] and 0000000.0.peg.4304 [g23]) or (0000000.0.peg.2518 [g17] and 0000000.0.peg.4302 [g22]) or (0000000.0.peg.2917 [g18] and 0000000.0.peg.4302 [g22]) or (0000000.0.peg.3466 [g19] and 0000000.0.peg.4302 [g22]) | -
3OAR15M16: 15-methyl-3-oxo-hexa-decanoyl-ACPNADP+ oxidoreductase | 15-methyl-3-oxo-hexa-decanoyl-ACP + H+ + NADPH ⇌ 15-methyl-3-hydroxy-hexa-decanoyl-ACP + NADP+ | cytosol | 1.1.1.100 | (0000000.0.peg.2523 [g9] and 0000000.0.peg.2524 [g10]) or (0000000.0.peg.2914 [g11] and 0000000.0.peg.2918 [g12]) or 0000000.0.peg.4295 [g13] or 0000000.0.peg.4305 [g14] or 0000000.0.peg.4598 [g15] | -
3HAD15M16: 15-methyl-3-hydroxy-hexa-decanoyl-ACP hydro-lyase | 15-methyl-3-hydroxy-hexa-decanoyl-ACP → 15-methyl-trans-hexa-dec-2-enoyl-ACP + H2O | cytosol | 4.2.1.59 | 0000000.0.peg.4154 [g7] | -
EAR15M16x: 15-methyl-trans-hexa-dec-2-enoyl-ACPNAD+ oxidoreductase (A-specific) | 15-methyl-trans-hexa-dec-2-enoyl-ACP + H+ + NADH → 15-methyl-hexa-decanoyl-ACP + NAD+ | cytosol | 1.3.1.9 | 0000000.0.peg.4201 [g272] | -
3OAS4M3O6: 4-methyl-3-oxo-hexanoyl-ACPmalonyl-[acyl-carrier-protein] C-acyltransferase (decarboxylating) | 2-methylbutanoyl-ACP,2-methylbutyryl-ACP + H+ + Malonyl-[acyl-carrier protein] → 4-methyl-3-oxo-hexanoyl-ACP + acyl carrier protein + CO2 | cytosol | 2.3.1.41 | (0000000.0.peg.1293 [g16] and 0000000.0.peg.2518 [g17]) or (0000000.0.peg.1293 [g16] and 0000000.0.peg.2917 [g18]) or (0000000.0.peg.1293 [g16] and 0000000.0.peg.3466 [g19]) or (0000000.0.peg.1293 [g16] and 0000000.0.peg.4 [g20]) or (0000000.0.peg.2518 [g17] and 0000000.0.peg.2917 [g18] and 0000000.0.peg.3466 [g19] and 0000000.0.peg.4 [g20] and 0000000.0.peg.4302 [g22] and 0000000.0.peg.4304 [g23]) or (0000000.0.peg.2518 [g17] and 0000000.0.peg.4302 [g22]) or (0000000.0.peg.2917 [g18] and 0000000.0.peg.4302 [g22]) or (0000000.0.peg.3466 [g19] and 0000000.0.peg.4302 [g22]) | -
3OAR4M6: 4-methyl-3-oxo-hexanoyl-ACPNADP+ oxidoreductase | 4-methyl-3-oxo-hexanoyl-ACP + H+ + NADPH ⇌ 4-methyl-3-hydroxy-hexanoyl-ACP + NADP+ | cytosol | 1.1.1.100 | (0000000.0.peg.2523 [g9] and 0000000.0.peg.2524 [g10]) or (0000000.0.peg.2914 [g11] and 0000000.0.peg.2918 [g12]) or 0000000.0.peg.4295 [g13] or 0000000.0.peg.4305 [g14] or 0000000.0.peg.4598 [g15] | -
3HAD4M6: 4-methyl-3-hydroxy-hexanoyl-ACP hydro-lyase | 4-methyl-3-hydroxy-hexanoyl-ACP → 4-methyl-trans-hex-2-enoyl-ACP + H2O | cytosol | 4.2.1.59 | 0000000.0.peg.4154 [g7] | -
EAR4M6x: 4-methyl-trans-hex-2-enoyl-ACPNAD+ oxidoreductase (A-specific) | 4-methyl-trans-hex-2-enoyl-ACP + H+ + NADH → 4-methyl-hexanoyl-ACP + NAD+ | cytosol | 1.3.1.9 | 0000000.0.peg.4201 [g272] | -
3OAS4M6: 4-methyl-hexanoyl-ACPmalonyl-[acyl-carrier-protein] C-acyltransferase (decarboxylating) | 4-methyl-hexanoyl-ACP + H+ + Malonyl-[acyl-carrier protein] → 6-methyl-3-oxo-octanoyl-ACP + acyl carrier protein + CO2 | cytosol | 2.3.1.41 | (0000000.0.peg.1293 [g16] and 0000000.0.peg.2518 [g17]) or (0000000.0.peg.1293 [g16] and 0000000.0.peg.2917 [g18]) or (0000000.0.peg.1293 [g16] and 0000000.0.peg.3466 [g19]) or (0000000.0.peg.1293 [g16] and 0000000.0.peg.4 [g20]) or (0000000.0.peg.2518 [g17] and 0000000.0.peg.2917 [g18] and 0000000.0.peg.3466 [g19] and 0000000.0.peg.4 [g20] and 0000000.0.peg.4302 [g22] and 0000000.0.peg.4304 [g23]) or (0000000.0.peg.2518 [g17] and 0000000.0.peg.4302 [g22]) or (0000000.0.peg.2917 [g18] and 0000000.0.peg.4302 [g22]) or (0000000.0.peg.3466 [g19] and 0000000.0.peg.4302 [g22]) | -
3OAR6M8: 6-methyl-3-oxo-octanoyl-ACPNADP+ oxidoreductase | 6-methyl-3-oxo-octanoyl-ACP + H+ + NADPH ⇌ 6-methyl-3-hydroxy-octanoyl-ACP + NADP+ | cytosol | 1.1.1.100 | (0000000.0.peg.2523 [g9] and 0000000.0.peg.2524 [g10]) or (0000000.0.peg.2914 [g11] and 0000000.0.peg.2918 [g12]) or 0000000.0.peg.4295 [g13] or 0000000.0.peg.4305 [g14] or 0000000.0.peg.4598 [g15] | -
3HAD6M8: 6-methyl-3-hydroxy-octanoyl-ACP hydro-lyase | 6-methyl-3-hydroxy-octanoyl-ACP → 6-methyl-trans-oct-2-enoyl-ACP + H2O | cytosol | 4.2.1.59 | 0000000.0.peg.4154 [g7] | -
EAR6M8x: 6-methyl-trans-oct-2-enoyl-ACPNAD+ oxidoreductase (A-specific) | 6-methyl-trans-oct-2-enoyl-ACP + H+ + NADH → 6-methyl-octanoyl-ACP + NAD+ | cytosol | 1.3.1.9 | 0000000.0.peg.4201 [g272] | -
3OAS6M8: 6-methyl-octanoyl-ACPmalonyl-[acyl-carrier-protein] C-acyltransferase (decarboxylating) | 6-methyl-octanoyl-ACP + H+ + Malonyl-[acyl-carrier protein] → 8-methyl-3-oxo-decanoyl-ACP + acyl carrier protein + CO2 | cytosol | 2.3.1.41 | (0000000.0.peg.1293 [g16] and 0000000.0.peg.2518 [g17]) or (0000000.0.peg.1293 [g16] and 0000000.0.peg.2917 [g18]) or (0000000.0.peg.1293 [g16] and 0000000.0.peg.3466 [g19]) or (0000000.0.peg.1293 [g16] and 0000000.0.peg.4 [g20]) or (0000000.0.peg.2518 [g17] and 0000000.0.peg.2917 [g18] and 0000000.0.peg.3466 [g19] and 0000000.0.peg.4 [g20] and 0000000.0.peg.4302 [g22] and 0000000.0.peg.4304 [g23]) or (0000000.0.peg.2518 [g17] and 0000000.0.peg.4302 [g22]) or (0000000.0.peg.2917 [g18] and 0000000.0.peg.4302 [g22]) or (0000000.0.peg.3466 [g19] and 0000000.0.peg.4302 [g22]) | -
3OAR8M10: 8-methyl-3-oxo-decanoyl-ACPNADP+ oxidoreductase | 8-methyl-3-oxo-decanoyl-ACP + H+ + NADPH ⇌ 8-methyl-3-hydroxy-decanoyl-ACP + NADP+ | cytosol | 1.1.1.100 | (0000000.0.peg.2523 [g9] and 0000000.0.peg.2524 [g10]) or (0000000.0.peg.2914 [g11] and 0000000.0.peg.2918 [g12]) or 0000000.0.peg.4295 [g13] or 0000000.0.peg.4305 [g14] or 0000000.0.peg.4598 [g15] | -
3HAD8M10: 8-methyl-3-hydroxy-decanoyl-ACP hydro-lyase | 8-methyl-3-hydroxy-decanoyl-ACP → 8-methyl-trans-dec-2-enoyl-ACP + H2O | cytosol | 4.2.1.59 | 0000000.0.peg.4154 [g7] | -
EAR8M10x: 8-methyl-trans-dec-2-enoyl-ACPNAD+ oxidoreductase (A-specific) | 8-methyl-trans-dec-2-enoyl-ACP + H+ + NADH → 8-methyl-decanoyl-ACP + NAD+ | cytosol | 1.3.1.9 | 0000000.0.peg.4201 [g272] | -
3OAS8M10: 8-methyl-decanoyl-ACPmalonyl-[acyl-carrier-protein] C-acyltransferase (decarboxylating) | 8-methyl-decanoyl-ACP + H+ + Malonyl-[acyl-carrier protein] → 10-methyl-3-oxo-dodecanoyl-ACP + acyl carrier protein + CO2 | cytosol | 2.3.1.41 | (0000000.0.peg.1293 [g16] and 0000000.0.peg.2518 [g17]) or (0000000.0.peg.1293 [g16] and 0000000.0.peg.2917 [g18]) or (0000000.0.peg.1293 [g16] and 0000000.0.peg.3466 [g19]) or (0000000.0.peg.1293 [g16] and 0000000.0.peg.4 [g20]) or (0000000.0.peg.2518 [g17] and 0000000.0.peg.2917 [g18] and 0000000.0.peg.3466 [g19] and 0000000.0.peg.4 [g20] and 0000000.0.peg.4302 [g22] and 0000000.0.peg.4304 [g23]) or (0000000.0.peg.2518 [g17] and 0000000.0.peg.4302 [g22]) or (0000000.0.peg.2917 [g18] and 0000000.0.peg.4302 [g22]) or (0000000.0.peg.3466 [g19] and 0000000.0.peg.4302 [g22]) | -
3OAR10M12: 10-methyl-3-oxo-dodecanoyl-ACPNADP+ oxidoreductase | 10-methyl-3-oxo-dodecanoyl-ACP + H+ + NADPH ⇌ 10-methyl-3-hydroxy-dodecanoyl-ACP + NADP+ | cytosol | 1.1.1.100 | (0000000.0.peg.2523 [g9] and 0000000.0.peg.2524 [g10]) or (0000000.0.peg.2914 [g11] and 0000000.0.peg.2918 [g12]) or 0000000.0.peg.4295 [g13] or 0000000.0.peg.4305 [g14] or 0000000.0.peg.4598 [g15] | -
3HAD10M12: 10-methyl-3-hydroxy-dodecanoyl-ACP hydro-lyase | 10-methyl-3-hydroxy-dodecanoyl-ACP → 10-methyl-trans-dodec-2-enoyl-ACP + H2O | cytosol | 4.2.1.59 | 0000000.0.peg.4154 [g7] | -
EAR10M12x: 10-methyl-trans-dodec-2-enoyl-ACPNAD+ oxidoreductase (A-specific) | 10-methyl-trans-dodec-2-enoyl-ACP + H+ + NADH → 10-methyl-dodecanoyl-ACP + NAD+ | cytosol | 1.3.1.9 | 0000000.0.peg.4201 [g272] | -
3OAS10M12: 10-methyl-dodecanoyl-ACPmalonyl-[acyl-carrier-protein] C-acyltransferase (decarboxylating) | 10-methyl-dodecanoyl-ACP + H+ + Malonyl-[acyl-carrier protein] → 12-methyl-3-oxo-tetra-decanoyl-ACP + acyl carrier protein + CO2 | cytosol | 2.3.1.41 | (0000000.0.peg.1293 [g16] and 0000000.0.peg.2518 [g17]) or (0000000.0.peg.1293 [g16] and 0000000.0.peg.2917 [g18]) or (0000000.0.peg.1293 [g16] and 0000000.0.peg.3466 [g19]) or (0000000.0.peg.1293 [g16] and 0000000.0.peg.4 [g20]) or (0000000.0.peg.2518 [g17] and 0000000.0.peg.2917 [g18] and 0000000.0.peg.3466 [g19] and 0000000.0.peg.4 [g20] and 0000000.0.peg.4302 [g22] and 0000000.0.peg.4304 [g23]) or (0000000.0.peg.2518 [g17] and 0000000.0.peg.4302 [g22]) or (0000000.0.peg.2917 [g18] and 0000000.0.peg.4302 [g22]) or (0000000.0.peg.3466 [g19] and 0000000.0.peg.4302 [g22]) | -
3OAR12M14: 12-methyl-3-oxo-tetra-decanoyl-ACPNADP+ oxidoreductase | 12-methyl-3-oxo-tetra-decanoyl-ACP + H+ + NADPH ⇌ 12-methyl-3-hydroxy-tetra-decanoyl-ACP + NADP+ | cytosol | 1.1.1.100 | (0000000.0.peg.2523 [g9] and 0000000.0.peg.2524 [g10]) or (0000000.0.peg.2914 [g11] and 0000000.0.peg.2918 [g12]) or 0000000.0.peg.4295 [g13] or 0000000.0.peg.4305 [g14] or 0000000.0.peg.4598 [g15] | -
3HAD12M14: 12-methyl-3-hydroxy-tetra-decanoyl-ACP hydro-lyase | 12-methyl-3-hydroxy-tetra-decanoyl-ACP → 12-methyl-trans-tetra-dec-2-enoyl-ACP + H2O | cytosol | 4.2.1.59 | 0000000.0.peg.4154 [g7] | -
EAR12M14x: 12-methyl-trans-tetra-dec-2-enoyl-ACPNAD+ oxidoreductase (A-specific) | 12-methyl-trans-tetra-dec-2-enoyl-ACP + H+ + NADH → 12-methyl-tetra-decanoyl-ACP + NAD+ | cytosol | 1.3.1.9 | 0000000.0.peg.4201 [g272] | -
3OAS12M14: 12-methyl-tetra-decanoyl-ACPmalonyl-[acyl-carrier-protein] C-acyltransferase (decarboxylating) | 12-methyl-tetra-decanoyl-ACP + H+ + Malonyl-[acyl-carrier protein] → 14-methyl-3-oxo-hexa-decanoyl-ACP + acyl carrier protein + CO2 | cytosol | 2.3.1.41 | (0000000.0.peg.1293 [g16] and 0000000.0.peg.2518 [g17]) or (0000000.0.peg.1293 [g16] and 0000000.0.peg.2917 [g18]) or (0000000.0.peg.1293 [g16] and 0000000.0.peg.3466 [g19]) or (0000000.0.peg.1293 [g16] and 0000000.0.peg.4 [g20]) or (0000000.0.peg.2518 [g17] and 0000000.0.peg.2917 [g18] and 0000000.0.peg.3466 [g19] and 0000000.0.peg.4 [g20] and 0000000.0.peg.4302 [g22] and 0000000.0.peg.4304 [g23]) or (0000000.0.peg.2518 [g17] and 0000000.0.peg.4302 [g22]) or (0000000.0.peg.2917 [g18] and 0000000.0.peg.4302 [g22]) or (0000000.0.peg.3466 [g19] and 0000000.0.peg.4302 [g22]) | -
3OAR14M16: 14-methyl-3-oxo-hexa-decanoyl-ACPNADP+ oxidoreductase | 14-methyl-3-oxo-hexa-decanoyl-ACP + H+ + NADPH ⇌ 14-methyl-3-hydroxy-hexa-decanoyl-ACP + NADP+ | cytosol | 1.1.1.100 | (0000000.0.peg.2523 [g9] and 0000000.0.peg.2524 [g10]) or (0000000.0.peg.2914 [g11] and 0000000.0.peg.2918 [g12]) or 0000000.0.peg.4295 [g13] or 0000000.0.peg.4305 [g14] or 0000000.0.peg.4598 [g15] | -
3HAD14M16: 14-methyl-3-hydroxy-hexa-decanoyl-ACP hydro-lyase | 14-methyl-3-hydroxy-hexa-decanoyl-ACP → 14-methyl-trans-hexa-dec-2-enoyl-ACP + H2O | cytosol | 4.2.1.59 | 0000000.0.peg.4154 [g7] | -
EAR14M16x: 14-methyl-trans-hexa-dec-2-enoyl-ACPNAD+ oxidoreductase (A-specific) | 14-methyl-trans-hexa-dec-2-enoyl-ACP + H+ + NADH → 14-methyl-hexa-decanoyl-ACP + NAD+ | cytosol | 1.3.1.9 | 0000000.0.peg.4201 [g272] | -
FACOALAI15: fatty-acid--CoA ligase (ANTEISO15) | ATP + CoA + Fatty acid (Anteiso-C15:0) ⇌ fa4coa,Anteiso-C15:0 CoA Anteisopentadecanoyl-CoA + AMP + Diphosphate | cytosol | 6.2.1.3 | 0000000.0.peg.1483 [g281] or 0000000.0.peg.1844 [g282] or 0000000.0.peg.2487 [g283] or 0000000.0.peg.2519 [g284] or 0000000.0.peg.290 [g285] or 0000000.0.peg.2915 [g286] or 0000000.0.peg.772 [g287] | -
FACOALAI17: fatty-acid--CoA ligase (ANTEISO17) | ATP + CoA + Fatty acid (Anteiso-C17:0) ⇌ fa12coa,Anteiso-C17:0 CoA Anteisoheptadecanoyl-CoA + AMP + Diphosphate | cytosol | 6.2.1.3 | 0000000.0.peg.1483 [g281] or 0000000.0.peg.1844 [g282] or 0000000.0.peg.2487 [g283] or 0000000.0.peg.2519 [g284] or 0000000.0.peg.290 [g285] or 0000000.0.peg.2915 [g286] or 0000000.0.peg.772 [g287] | -
FACOALI14: fatty-acid--CoA ligase (ISO14) | ATP + CoA + Fatty acid (Iso-C14:0) ⇌ AMP + fa1coa,Iso-C14:0 CoA Isotetradecanoyl-CoA + Diphosphate | cytosol | 6.2.1.3 | 0000000.0.peg.1483 [g281] or 0000000.0.peg.1844 [g282] or 0000000.0.peg.2487 [g283] or 0000000.0.peg.2519 [g284] or 0000000.0.peg.290 [g285] or 0000000.0.peg.2915 [g286] or 0000000.0.peg.772 [g287] | -
FACOALI15: fatty-acid--CoA ligase (ISO15) | ATP + CoA + Fatty acid (Iso-C15:0) ⇌ AMP + fa3coa,Iso-C15:0 CoA Isopentadecanoyl-CoA + Diphosphate | cytosol | 6.2.1.3 | 0000000.0.peg.1483 [g281] or 0000000.0.peg.1844 [g282] or 0000000.0.peg.2487 [g283] or 0000000.0.peg.2519 [g284] or 0000000.0.peg.290 [g285] or 0000000.0.peg.2915 [g286] or 0000000.0.peg.772 [g287] | -
FACOALI16: fatty-acid--CoA ligase (ISO16) | ATP + CoA + Fatty acid (iso-C16:0) ⇌ AMP + fa6coa,Iso-C16:0 CoA Isohexadecanoyl-CoA + Diphosphate | cytosol | 6.2.1.3 | 0000000.0.peg.1483 [g281] or 0000000.0.peg.1844 [g282] or 0000000.0.peg.2487 [g283] or 0000000.0.peg.2519 [g284] or 0000000.0.peg.290 [g285] or 0000000.0.peg.2915 [g286] or 0000000.0.peg.772 [g287] | -
FACOALI17: fatty-acid--CoA ligase (ISO17) | ATP + CoA + Fatty acid (Iso-C17:0) ⇌ AMP + fa11coa, Iso-C17:0 CoA Isoheptadecanoyl-CoA + Diphosphate | cytosol | 6.2.1.3 | 0000000.0.peg.1483 [g281] or 0000000.0.peg.1844 [g282] or 0000000.0.peg.2487 [g283] or 0000000.0.peg.2519 [g284] or 0000000.0.peg.290 [g285] or 0000000.0.peg.2915 [g286] or 0000000.0.peg.772 [g287] | -
KAS_HP: 3-hydroxy-palmetoyl-ACP synthesis | 2 H+ + Malonyl-[acyl-carrier protein] + Myristoyl-ACP (n-C14:0ACP) + NADPH → R-3-hydroxypalmitoyl-[acyl-carrier protein] + acyl carrier protein + CO2 + NADP+ | cytosol | 2.3.1.41 | - | -